566551.12 (emmamglass/ProbioticsAndWomensHealth): Butanoate metabolism
Organism: Cedecea davisae DSM 4568
7 reactions and 5 genes.
The model file names no subsystems; reactions are grouped by the subsystem or pathway that their identifiers have in BiGG, VMH, KEGG or MetaCyc, so a group may be only a fragment of its pathway.
The model names genes by KEGG entries, such as arf:AR1Y2_2846. These are probably homologs, not this organism's own genes.

1. RXN-8889 (rxn25216_c), EC 2.8.3.-
   4-Hydroxybutanoate + Acetyl-CoA <=> 4-Hydroxybutyryl-CoA + Acetate  (cytosol)
   Genes: arf:AR1Y2_2846

2. (S,S)-Butane-2,3-diol:NAD+ oxidoreductase (rxn01686_c), EC 1.1.1.76
   (S,S)-2,3-Butanediol + NAD <=> NADH + H+ + ACTN  (cytosol)
   Genes: cauf:CSW63_00770 or cem:LH23_15700

3. Acetoin:NAD+ oxidoreductase (rxn01685_c), EC 1.1.1.-, 1.1.1.304, 1.1.1.5
   ACTN + NAD <=> DTYL + NADH + H+  (cytosol)
   Genes: cauf:CSW63_00770 or cem:LH23_15700

4. (R)-Acetoin:NAD+ oxidoreductase (rxn15373_c), EC 1.1.1.303
   (-)-acetoin + NAD <=> NADH + H+ + DTYL  (cytosol)
   Genes: cauf:CSW63_00770 or cem:LH23_15700

5. (R,R)-Butane-2,3-diol:NAD+ oxidoreductase (rxn02112_c), EC 1.1.1.4
   BDOH + NAD <=> NADH + H+ + ACTN  (cytosol)
   Genes: cauf:CSW63_00770 or cem:LH23_15700

6. (S)-2-Hydroxy-2-Methyl-3-Oxobutanoate Carboxy-Lyase (rxn15383_c), EC 4.1.1.5
   H+ + (2S)-2-hydroxy-2-methyl-3-oxobutanoate => CO2 + (-)-acetoin  (cytosol)
   Genes: cen:LH86_14785

7. butanal dehydrogenase (rxn34627_c), EC 1.2.1.10, 1.2.1.57, 1.2.1.87
   Butanal + NAD + CoA <=> NADH + H+ + Butyryl-CoA  (cytosol)
   Genes: cnt:JT31_22905